Cardiolipin Biosynthesis CL(i-12:0/a-13:0/i-15:0/a-25:0)[rac] (SMP0357072)

Organism: Homo sapiens
Category: Metabolite Pathway / Metabolic

Summary
Cardiolipin (CL) is an important component of the inner mitochondrial membrane where it constitutes about 20% of the total lipid composition. It is essential for the optimal function of numerous enzymes that are involved in mitochondrial energy metabolism (Wikipedia). Cardiolipin biosynthesis occurs mainly in the mitochondria, but there also exists an alternative synthesis route for CDP-diacylglycerol that takes place in the endoplasmic reticulum. This second route may supplement this pathway. All membrane-localized enzymes are coloured dark green in the image. First, dihydroxyacetone phosphate (or glycerone phosphate) from glycolysis is used by the cytosolic enzyme glycerol-3-phosphate dehydrogenase [NAD(+)] to synthesize sn-glycerol 3-phosphate. Second, the mitochondrial outer membrane enzyme glycerol-3-phosphate acyltransferase esterifies an acyl-group to the sn-1 position of sn-glycerol 3-phosphate to form 1-acyl-sn-glycerol 3-phosphate (lysophosphatidic acid or LPA). Third, the enzyme 1-acyl-sn-glycerol-3-phosphate acyltransferase converts LPA into phosphatidic acid (PA or 1,2-diacyl-sn-glycerol 3-phosphate) by esterifying an acyl-group to the sn-2 position of the glycerol backbone. PA is then transferred to the inner mitochondrial membrane to continue cardiolipin synthesis. Fourth, magnesium-dependent phosphatidate cytidylyltransferase catalyzes the conversion of PA into CDP-diacylglycerol. Fifth, CDP-diacylglycerol--glycerol-3-phosphate 3-phosphatidyltransferase synthesizes phosphatidylglycerophosphate (PGP). Sixth, phosphatidylglycerophosphatase and protein-tyrosine phosphatase dephosphorylates PGP to form phosphatidylglycerol (PG). Last, cardiolipin synthase catalyzes the synthesis of cardiolipin by transferring a phosphatidyl group from a second CDP-diacylglycerol to PG. It requires a divalent metal cation cofactor.

Reactions among these elements
1. Dihydroxyacetone phosphate + NADH => Glycerol 3-phosphate + NAD; catalyst: Glycerol-3-phosphate dehydrogenase [NAD(+)], cytoplasmic (GPD1)
2. Isododecanoyl-CoA + Glycerol 3-phosphate => Coenzyme A + LysoPA(i-12:0/0:0); catalyst: Glycerol-3-phosphate acyltransferase (GPAM)
3. LysoPA(i-12:0/0:0) + Anteisotridecanoyl-CoA => PA(i-12:0/a-13:0) + Coenzyme A; catalyst: 1-Acyl-sn-glycerol-3-phosphate acyltransferase epsilon (AGPAT5)
4. Cytidine triphosphate + PA(i-12:0/a-13:0) => Pyrophosphate + CDP-DG(i-12:0/a-13:0); catalyst: Phosphatidate cytidylyltransferase 2 (CDS2)
5. CDP-DG(i-12:0/a-13:0) + Glycerol 3-phosphate => PGP(i-12:0/a-13:0) + Cytidine monophosphate; catalyst: CDP-diacylglycerol--glycerol-3-phosphate 3-phosphatidyltransferase, mitochondrial (PGS1)

Proteins
Glycerol-3-phosphate dehydrogenase [NAD(+)], cytoplasmic (GPD1, P21695); 1-Acyl-sn-glycerol-3-phosphate acyltransferase epsilon (AGPAT5, Q9NUQ2); Phosphatidate cytidylyltransferase 2 (CDS2, O95674); CDP-diacylglycerol--glycerol-3-phosphate 3-phosphatidyltransferase, mitochondrial (PGS1, Q32NB8); Phosphatidylglycerophosphatase and protein-tyrosine phosphatase 1 (PTPMT1, Q8WUK0); Cardiolipin synthase (CRLS1, Q9UJA2); Glycerol-3-phosphate acyltransferase

Genes in the diagram
GPAM

Metabolites
Anteisotridecanoyl-CoA; CDP-DG(i-12:0/a-13:0); CDP-DG(i-15:0/a-25:0); Coenzyme A; Cytidine monophosphate; Cytidine triphosphate; Dihydroxyacetone phosphate; Glycerol 3-phosphate; Hydrogen Ion; Isododecanoyl-CoA; LysoPA(i-12:0/0:0); NAD; NADH; PA(i-12:0/a-13:0); PG(16:0/16:0); PGP(i-12:0/a-13:0); Phosphate; Pyrophosphate; Water

References
PMID 16678169, PMID 21173190, PMID 22409430, PMID 18238778, PMID 24549054, PMID 7772607, PMID 14702039, PMID 17974005